2015_06_04_meoh_model (marichards/methanococcus), a genome-scale metabolic model of an organism or community that the file does not name: subsystems with one or two reactions
The model file names no subsystems; reactions are grouped by the subsystem or pathway that their identifiers have in BiGG, VMH, KEGG or MetaCyc, so a group may be only a fragment of its pathway.

Benzoate degradation
1. 4-Carboxymuconolactone carboxy-lyase, EC 4.1.1.44
   H + 4-Carboxymuconolactone → 3-oxoadipate-enol-lactone + CO2  (cytosol)
   Genes: mmp0807 or mmp0486

Lysine degradation
1. L-Lysine 2,3-aminomutase, EC 5.4.3.2
   L-Lysine ⇌ L-beta-Lysine  (cytosol)
   Genes: mmp0861

Selenocompound metabolism
1. ATP:selenide, water phosphotransferase, EC 2.7.9.3
   H2O + ATP + Selenide ⇌ 2 H + Phosphate + AMP + Selenophosphate  (cytosol)
   Genes: mmp1723

superpathway of chorismate metabolism
1. GTP 7,8-8,9-dihydrolase, EC 3.5.4.16
   H2O + GTP → H + Formate + 7_8-Dihydroneopterin_3'-triphosphate  (cytosol)
   Genes: mmp0034
2. 1,4-dihydroxy-2-naphthoate octaprenyltransferase, EC 2.5.1.74
   H + Farnesylfarnesylgeraniol + 1-4-Dihydroxy-2-naphthoate → CO2 + PPi + 2-Demethylmenaquinol_8  (cytosol)

D-Alanine metabolism
1. L-Alanine racemase, EC 5.1.1.1
   L-Alanine ⇌ D-Alanine  (cytosol)
   Genes: mmp1512

Glycerolipid metabolism
1. Glycerol:NAD+ oxidoreductase, EC 1.1.1.1, 1.1.1.2, 1.1.1.21, 1.1.1.72
   NAD + Glycerol ⇌ H + NADH + D-Glyceraldehyde  (cytosol)
   Genes: mmp0802

Butanoate metabolism
1. Acetoacetate:CoA ligase (AMP-forming), EC 6.2.1.16
   H + CoA + ATP + Acetoacetate → PPi + AMP + Acetoacetyl-CoA  (cytosol)
   Genes: mmp0566

Nitrogen metabolism
1. reduced ferredoxin:dinitrogen oxidoreductase (ATP-hydrolysing), EC 1.18.6.1
   16 H2O + 16 ATP + 4 Reducedferredoxin + N2 → 6 H + 16 Phosphate + 16 ADP + 2 NH3 + 4 Oxidizedferredoxin + H2  (cytosol)
   Genes: mmp0853 and mmp0856 and mmp0857 and mmp0858 and mmp0859 and mmp0860
2. Carbonic acid hydro-lyase, EC 4.2.1.1
   CO2 + H2O → H + H2CO3  (cytosol)
   Genes: mmp1299 or mmp0049

Carbon fixation in photosynthetic organisms
1. D-Fructose 6-phosphate:D-glyceraldehyde-3-phosphate glycolaldehyde, EC 2.2.1.1
   D-fructose-6-phosphate + Glyceraldehyde3-phosphate ⇌ D-Xylulose5-phosphate + D-Erythrose4-phosphate  (cytosol)
   Genes: mmp1113 or mmp1115

long-chain fatty acid activation
1. fatty-acid--CoA ligase (octadecanoate), EC 6.2.1.3
   H + CoA + ATP + Octadecanoate (n-C18:0) → PPi + AMP + Stearyl CoA n C180CoA C39H66N7O17P3S  (cytosol)
   Genes: mmp0566
2. fatty-acid--CoA ligase (tetradecanoate), EC 6.2.1.3
   H + CoA + ATP + Myristic_acid → PPi + AMP + Myristoyl-CoA  (cytosol)
   Genes: mmp0566

Pentose and glucuronate interconversions
1. UTP:alpha-D-glucose-1-phosphate uridylyltransferase, EC 2.7.7.9
   UTP + Glucose-1-phosphate ⇌ PPi + UDP-glucose  (cytosol)
   Genes: mmp1091
2. UDPglucose:NAD+ oxidoreductase, EC 1.1.1.22
   H2O + 2 NAD + UDP-glucose ⇌ 3 H + 2 NADH + UDPglucuronate  (cytosol)
   Genes: mmp0706

superpathway of purine nucleotides de novo biosynthesis II
1. glycinamide ribonucleotide transformylase, EC 2.1.2.-
   Formate + ATP + GAR → H + Phosphate + ADP + N-Formyl-GAR  (cytosol)
   Genes: mmp0123

Fatty acid biosynthesis
1. Palmitate:CoA ligase (AMP-forming), EC 6.2.1.3
   H + CoA + ATP + Palmitate → PPi + AMP + Palmitoyl-CoA  (cytosol)
   Genes: mmp0566
2. beta-ketoacyl-ACP synthase (2), EC 2.3.1.180
   CO2 + CoA + Acetoacetyl-ACP → H + Acetyl-CoA + Malonyl-acyl-carrierprotein-  (cytosol)
   Genes: mmp1211

Synthesis and degradation of ketone bodies
1. (S)-3-Hydroxy-3-methylglutaryl-CoA acetoacetyl-CoA-lyase, EC 2.3.3.10, 4.1.3.5
   Acetyl-CoA + H2O + Acetoacetyl-CoA → H + CoA + HMG-CoA  (cytosol)
   Genes: mmp1211

Galactose metabolism
1. UDPglucose 4-epimerase, EC 5.1.3.2
   UDP-glucose ⇌ UDP-galactose  (cytosol)
   Genes: mmp1090

Phenylalanine metabolism
1. L-Phenylalanine:2-oxoglutarate aminotransferase, EC 2.6.1.1, 2.6.1.9, 2.6.1.5, 2.6.1.57, 2.6.1.58
   2-Oxoglutarate + L-Phenylalanine ⇌ L-Glutamate + Phenylpyruvate  (cytosol)
   Genes: mmp1072 or (mmp1216 and mmp1527)
2. acetaldehyde:NAD+ oxidoreductase (CoA-acetylating), EC 1.2.1.10
   CoA + NAD + Acetaldehyde ⇌ H + Acetyl-CoA + NADH  (cytosol)
   Genes: mmp1423

Polyketide sugar unit biosynthesis
1. dTDP-4-amino-4,6-dideoxy-D-glucose:2-oxoglutarate aminotransferase, EC 2.6.1.33
   2-Oxoglutarate + dTDP-4-amino-4_6-dideoxy-D-glucose ⇌ L-Glutamate + dTDP-4-oxo-6-deoxy-D-glucose  (cytosol)
   Genes: mmp0351

enterobacterial common antigen biosynthesis
1. UDP-N-acetylglucosamine:undecaprenylphosphate N-acetylglucosamine -1-phosphate transferase, EC 2.7.8.33
   UDP-N-acetylglucosamine + Undecaprenylphosphate ⇌ UMP + Undecaprenyl_diphospho_N-acetyl-glucosamine  (cytosol)
   Genes: mmp1423

rubber biosynthesis
1. Farnesyl diphosphate:Isopentenyl diphosphate farnesyl transferase, EC 2.5.1.-
   Isopentenyldiphosphate + Farnesyldiphosphate → PPi + trans_trans_cis-Geranylgeranyl_diphosphate  (cytosol)
   Genes: mmp1345

Carbon fixation pathways in prokaryotes
1. Succinate:(acceptor) oxidoreductase, EC 1.3.99.1
   Fumarate + FADH2 → Succinate + FAD  (cytosol)
   Genes: mmp1277 and mmp1067

(aminomethyl)phosphonate degradation
1. Pyrophosphate phosphohydrolase, EC 3.6.1.1
   H2O + PPi → 2 H + 2 Phosphate  (cytosol)
   Genes: mmp0219

Sulfur metabolism
1. hydrogen-sulfide:NADP+ oxidoreductase, EC 1.8.1.2, 1.8.2.2
   4 H + Sulfite + 3 NADPH → 3 H2O + 3 NADP + H2S  (cytosol)
   Genes: mmp0078

heptadecane biosynthesis
1. acyl-[acyl-carrier-protein] synthetase  (n-C18:0), EC 6.2.1.20
   H + ATP + Octadecanoate (n-C18:0) + ACP → PPi + AMP + Octadecanoyl-ACP  (cytosol)

Streptomycin biosynthesis
1. dTTP:alpha-D-glucose-1-phosphate thymidylyltransferase, EC 2.7.7.24, 2.7.7.33
   TTP + Glucose-1-phosphate → PPi + dTDPglucose  (cytosol)
   Genes: mmp1076
2. dTDPglucose 4,6-hydro-lyase, EC 4.2.1.46
   dTDPglucose → H2O + dTDP-4-oxo-6-deoxy-D-glucose  (cytosol)
   Genes: mmp1090

L-lysine biosynthesis I
1. L-Aspartate-4-semialdehyde hydro-lyase (adding pyruvate and, EC 4.2.1.52
   L-Aspartate4-semialdehyde + Pyruvate → H + 2 H2O + Dihydrodipicolinate  (cytosol)
   Genes: mmp0576

L-isoleucine degradation I
1. (S)-3-methyl-2-oxopentanoate:NAD+ 2-oxidoreductase, EC 1.2.1.25
   CoA + NAD + 3MOP → CO2 + NADH + 2-Methylbutyryl-CoA  (cytosol)
   Genes: mmp1259

Lipopolysaccharide biosynthesis
1. D-glycero-D-manno-heptose 1,7-bisphosphate phosphatase, EC 3.1.-.-
   H2O + D-Glycero-D-manno-heptose1-7-bisphosphate → H + Phosphate + D-Glycero-D-manno-heptose1-phosphate  (cytosol)
   Genes: mmp0359 and mmp1170 and mmp0590
2. (R)-3-Hydroxytetradecanoly-[acyl-carrier-protein]:UDP-N-acetyl-, EC 2.3.1.129
   UDP-N-acetylglucosamine + HMA → ACP + UDP-3-O-beta-hydroxymyristoyl-N-acetylglucosamine  (cytosol)
   Genes: mmp0350

superpathway of (Kdo)2-lipid A biosynthesis
1. D-Arabinose-5-phosphate ketol-isomerase, EC 5.3.1.13
   D-Ribulose5-phosphate → D-Arabinose5-phosphate  (cytosol)
   Genes: mmp1016

beta-Alanine metabolism
1. L-Aspartate 1-carboxy-lyase, EC 4.1.1.11, 4.1.1.15
   H + L-Aspartate → CO2 + beta-Alanine  (cytosol)
2. (R)-Pantoate:beta-alanine ligase (AMP-forming), EC 6.3.2.1
   ATP + Pantoate + beta-Alanine → PPi + AMP + PAN  (cytosol)
   Genes: mmp0087

Taurine and hypotaurine metabolism
1. ATP:acetate phosphotransferase, EC 2.7.2.1, 2.7.2.15
   ADP + Acetylphosphate → H + Acetate + ATP  (cytosol)

ophiobolin F biosynthesis
1. GGTT, EC 2.5.1.81
   Isopentenyldiphosphate + Geranylgeranyl_diphosphate → PPi + All trans Pentaprenyl diphosphate C25H41O7P2  (cytosol)
   Genes: mmp0045

Fatty Acid Degradation
1. Acetyl-CoA:acetyl-CoA C-acetyltransferase, EC 2.3.1.16, 2.3.1.9
   2 Acetyl-CoA → CoA + Acetoacetyl-CoA  (cytosol)
   Genes: mmp1212

Exchange
1. GramNegativeBiomass auto biomass
   0.246697 L-Arginine + 0.00309647 CoA + 0.127801 L-Methionine + 35.5403 H2O + 0.427934 L-Alanine + 0.211073 L-Threonine + 0.00309647 NADP + 0.00309647 Mg + 0.00309647 NAD + 0.00309647 Riboflavin + 40.1102 ATP + 0.200831 L-Aspartate + 0.50987 Glycine + 0.285438 L-Lysine + 0.179456 L-Serine + 0.00309647 Siroheme + 0.00309647 Fe2 + 0.0841036 CTP + 0.135407 GTP + 0.00309647 Putrescine + 0.00309647 Spermidine + 0.219088 L-Glutamate + 0.219088 L-Glutamine + 0.0214393 dATP + 0.0761465 L-Cysteine + 0.0214393 TTP + 0.375389 L-Leucine + 0.00309647 K + 0.00309647 S-Adenosyl-L-methionine + Protein_biosynthesis + 0.0908319 UTP + 0.120677 L-Tyrosine + DNA_replication + 0.00309647 Co2 + 0.200831 L-Asparagine + 0.0030965 H4MPT + 0.0030965 CoM + 0.00309647 FAD + 0.0472019 L-Tryptophan + 0.0106076 dCTP + 0.00309647 Pyridoxal_phosphate + 0.184355 L-Proline + 0.00309647 TPP + 0.0030965 HTP + 0.0030965 Methanofuran + RNA_transcription + 0.0030965 Coenzyme_F420 + 0.241799 L-Isoleucine + 0.154519 L-Phenylalanine + 0.0106076 dGTP + 0.0792636 L-Histidine + 0.00309647 Cl- + 0.352233 L-Valine + 0.00309647 2-Demethylmenaquinone_8 + 0.00309647 fe3 + 0.00309647 GSH + 0.00309647 Ca2 + 0.00309647 5-Methyltetrahydrofolate + 0.00309647 Tetrahydrofolate + 0.00309647 Calomide + 0.00309647 ACP + 0.00309647 10-Formyltetrahydrofolate + 0.0030965 Factor_430 + 0.0030965 Coenzyme_F420-3 + 0.0030965 Molybdenum → 40 H + 39.9969 Phosphate + 40 ADP + 0.484612 PPi + 0.00309647 Dimethylbenzimidazole + 0.00309647 apo-ACP + Biomass + 0.00309647 Cobinamide  (cytosol)

glycolysis V (Pyrococcus)
1. ADP:D-glucose 6-phosphotransferase, EC 2.7.1.147
   ADP + (2R,3S,4R,5R)-2,3,4,5,6-pentahydroxyhexanal ⇌ D-glucose-6-phosphate + AMP  (cytosol)
   Genes: mmp1296

superpathway of branched chain amino acid biosynthesis
1. ketol-acid reductoisomerase (2-Acetolactate), EC 1.1.1.86
   H + NADPH + 2-Aceto-2-hydroxybutanoate ⇌ NADP + 2_3-Dihydroxy-3-methylvalerate  (cytosol)
   Genes: mmp0654

Transport, extracellular
1. ATP synthase:Sodium utilizing, EC 3.6.1.15, 3.6.1.3, 3.6.1.5
   H [cytosol] + Phosphate [cytosol] + ADP [cytosol] + 4 Na [extracellular space] ⇌ H2O [cytosol] + ATP [cytosol] + 4 Na [cytosol]
   Genes: mmp1038 and mmp1039 and mmp1040 and mmp1041 and mmp1042 and mmp1043 and mmp1044 and mmp1045 and mmp1046

Tyrosine metabolism
1. L-Tyrosine carboxylase, EC 4.1.1.25, 4.1.1.28
   H + L-Tyrosine → CO2 + Tyramine  (cytosol)
   Genes: mmp0131